A KEGG organism pathway
Organism: Mesoterricola silvestris (Prokaryotes > Bacteria > Acidobacteriota > Mesoterricola)
Derived from the reference map by orthology, which does not show that the pathway is active here.
Only part of this genome's gene assignments is listed here.

Reaction sequence 1:
1) beta-D-Glucose 6-phosphate => D-Glucono-1,5-lactone 6-phosphate. beta-D-Glucose 6-phosphate + NADP+ <=> D-Glucono-1,5-lactone 6-phosphate + NADPH + H+ (R02736, EC 1.1.1.363, 1.1.1.49). Catalysed by glucose-6-phosphate 1-dehydrogenase: zwf (METEAL_12950). Alternatively: beta-D-Glucose 6-phosphate + NAD+ <=> D-Glucono-1,5-lactone 6-phosphate + NADH + H+ (R10907, EC 1.1.1.363). Catalysed by glucose-6-phosphate 1-dehydrogenase: zwf.
2) D-Glucono-1,5-lactone 6-phosphate => 6-Phospho-D-gluconate. D-Glucono-1,5-lactone 6-phosphate + H2O <=> 6-Phospho-D-gluconate (R02035, EC 3.1.1.31). Catalysed by 6-phosphogluconolactonase: METEAL_12940.
3) 6-Phospho-D-gluconate => D-Ribulose 5-phosphate. 6-Phospho-D-gluconate + NADP+ <=> D-Ribulose 5-phosphate + CO2 + NADPH + H+ (R01528, EC 1.1.1.44). Catalysed by 6-phosphogluconate dehydrogenase: gnd (METEAL_12930). Alternatively: 6-Phospho-D-gluconate + NAD+ <=> D-Ribulose 5-phosphate + CO2 + NADH + H+ (R10221, EC 1.1.1.343). Catalysed by 6-phosphogluconate dehydrogenase: gnd.
4) D-Ribulose 5-phosphate <=> D-Xylulose 5-phosphate (R01529, EC 5.1.3.1). Catalysed by ribulose-phosphate 3-epimerase: rpe (METEAL_22880).
5) From the product of step 3: D-Ribulose 5-phosphate <=> D-Ribose 5-phosphate. D-Ribose 5-phosphate <=> D-Ribulose 5-phosphate (R01056, EC 5.3.1.6). Catalysed by ribose 5-phosphate isomerase B: rpiB (METEAL_19400), METEAL_41250.
6) D-Ribose 5-phosphate + D-Xylulose 5-phosphate <=> Sedoheptulose 7-phosphate + D-Glyceraldehyde 3-phosphate. Sedoheptulose 7-phosphate + D-Glyceraldehyde 3-phosphate <=> D-Ribose 5-phosphate + D-Xylulose 5-phosphate (R01641, EC 2.2.1.1). Catalysed by transketolase: tkt (METEAL_07860).
7) Sedoheptulose 7-phosphate + D-Glyceraldehyde 3-phosphate <=> D-Erythrose 4-phosphate + D-Fructose 6-phosphate (R08575, EC 2.2.1.2). Catalysed by transaldolase: tal2 (METEAL_40650).
8) D-Erythrose 4-phosphate + D-Xylulose 5-phosphate <=> D-Fructose 6-phosphate + D-Glyceraldehyde 3-phosphate. D-Fructose 6-phosphate + D-Glyceraldehyde 3-phosphate <=> D-Erythrose 4-phosphate + D-Xylulose 5-phosphate (R01067, EC 2.2.1.1). Catalysed by transketolase: tkt.
9) D-Fructose 6-phosphate <=> alpha-D-Glucose 6-phosphate. alpha-D-Glucose 6-phosphate <=> D-Fructose 6-phosphate (R13199, EC 5.3.1.9). Catalysed by glucose-6-phosphate isomerase: pgi (METEAL_13270).
10) alpha-D-Glucose 6-phosphate <=> beta-D-Glucose 6-phosphate (R02739, EC 5.3.1.9). Catalysed by glucose-6-phosphate isomerase: pgi.

Reaction sequence 2:
1) alpha-D-Glucose => alpha-D-Glucose 6-phosphate. ATP + alpha-D-Glucose <=> ADP + alpha-D-Glucose 6-phosphate (R01786, EC 2.7.1.2). Catalysed by glucokinase: glk (METEAL_11530).
2) alpha-D-Glucose 6-phosphate <=> D-Fructose 6-phosphate. Reaction R13199 (pgi), as in step 9 of reaction sequence 1.
3) D-Fructose 6-phosphate => D-Fructose 1,6-bisphosphate. ATP + D-Fructose 6-phosphate <=> ADP + D-Fructose 1,6-bisphosphate (R00756, EC 2.7.1.11). Catalysed by 6-phosphofructokinase 1: pfkA (METEAL_06640); ATP-dependent phosphofructokinase / diphosphate-dependent phosphofructokinase: pfk-2 (METEAL_24430), pfp (METEAL_25830), pfk-1 (METEAL_34470).
4) D-Fructose 1,6-bisphosphate <=> Glycerone phosphate + D-Glyceraldehyde 3-phosphate (R01068, EC 4.1.2.13). Catalysed by fructose-bisphosphate aldolase, class II: fba (METEAL_14790); fructose-bisphosphate aldolase, class I: METEAL_14710.
5) Glycerone phosphate <=> D-Glyceraldehyde 3-phosphate. D-Glyceraldehyde 3-phosphate <=> Glycerone phosphate (R01015, EC 5.3.1.1). Catalysed by triosephosphate isomerase (TIM): tpiA (METEAL_17660).
6) D-Glyceraldehyde 3-phosphate <=> 3-Phospho-D-glyceroyl phosphate. D-Glyceraldehyde 3-phosphate + Orthophosphate + NAD+ <=> 3-Phospho-D-glyceroyl phosphate + NADH + H+ (R01061, EC 1.2.1.12). Catalysed by glyceraldehyde 3-phosphate dehydrogenase (phosphorylating): gap (METEAL_16810), gapA_1 (METEAL_16820), gapA_2 (METEAL_16830).
7) 3-Phospho-D-glyceroyl phosphate <=> 3-Phospho-D-glycerate. ATP + 3-Phospho-D-glycerate <=> ADP + 3-Phospho-D-glyceroyl phosphate (R01512, EC 2.7.2.3). Catalysed by phosphoglycerate kinase: METEAL_17670.
8) 3-Phospho-D-glycerate <=> 2-Phospho-D-glycerate. 2-Phospho-D-glycerate <=> 3-Phospho-D-glycerate (R01518, EC 5.4.2.12). Catalysed by 2,3-bisphosphoglycerate-independent phosphoglycerate mutase: gpmI (METEAL_36200).
9) 2-Phospho-D-glycerate <=> Phosphoenolpyruvate. 2-Phospho-D-glycerate <=> Phosphoenolpyruvate + H2O (R00658, EC 4.2.1.11). Catalysed by enolase 1/2/3: eno_1 (METEAL_06860), eno_2 (METEAL_41550).
10) Phosphoenolpyruvate => Pyruvate. ATP + Pyruvate <=> ADP + Phosphoenolpyruvate (R00200, EC 2.7.1.40). Catalysed by pyruvate kinase: METEAL_16850.

Reaction sequence 3 (genes listed for only part of it):
1) Acetyl-CoA + Oxaloacetate <=> Citrate. Citrate + CoA <=> Acetyl-CoA + H2O + Oxaloacetate (R00351, EC 2.3.3.1). Catalysed by citrate synthase: gltA (METEAL_11970).
2) Citrate => Isocitrate. Citrate <=> cis-Aconitate + H2O (R01325, EC 4.2.1.3). Catalysed by aconitate hydratase 2 / 2-methylisocitrate dehydratase: acnB (METEAL_12250). Then: Isocitrate <=> cis-Aconitate + H2O (R01900, EC 4.2.1.3). Catalysed by aconitate hydratase 2 / 2-methylisocitrate dehydratase: acnB. Alternatively: Citrate <=> Isocitrate (R01324, EC 4.2.1.3). Catalysed by aconitate hydratase 2 / 2-methylisocitrate dehydratase: acnB.
3) Isocitrate => 2-Oxoglutarate. Isocitrate + NADP+ <=> Oxalosuccinate + NADPH + H+ (R01899, EC 1.1.1.42). Catalysed by isocitrate dehydrogenase: icd (METEAL_20330). Then: Oxalosuccinate <=> 2-Oxoglutarate + CO2 (R00268, EC 1.1.1.42). Catalysed by isocitrate dehydrogenase: icd. Alternatively: Isocitrate + NADP+ <=> 2-Oxoglutarate + CO2 + NADPH + H+ (R00267, EC 1.1.1.42). Catalysed by isocitrate dehydrogenase: icd. Alternatively: Isocitrate + NAD+ <=> 2-Oxoglutarate + CO2 + NADH + H+ (R00709, EC 1.1.1.41). Catalysed by isocitrate dehydrogenase (NAD+): METEAL_02210.
4) 2-Oxoglutarate + Enzyme N6-(lipoyl)lysine => [Dihydrolipoyllysine-residue succinyltransferase] S-succinyldihydrolipoyllysine. Reaction R00621 then R03316 or R01700.
5) [Dihydrolipoyllysine-residue succinyltransferase] S-succinyldihydrolipoyllysine => Succinyl-CoA + Enzyme N6-(dihydrolipoyl)lysine. Succinyl-CoA + Enzyme N6-(dihydrolipoyl)lysine <=> CoA + [Dihydrolipoyllysine-residue succinyltransferase] S-succinyldihydrolipoyllysine (R02570, EC 2.3.1.61). Catalysed by 2-oxoglutarate dehydrogenase E2 component (dihydrolipoamide succinyltransferase): bfmBB (METEAL_16360).
6) Enzyme N6-(dihydrolipoyl)lysine => Enzyme N6-(lipoyl)lysine. Enzyme N6-(dihydrolipoyl)lysine + NAD+ <=> Enzyme N6-(lipoyl)lysine + NADH + H+ (R07618, EC 1.8.1.4). Catalysed by dihydrolipoyl dehydrogenase: METEAL_39320.
Alternative to steps 4-5: 2-Oxoglutarate <=> Succinyl-CoA. 2 Reduced ferredoxin + Succinyl-CoA + CO2 + 2 H+ <=> 2 Oxidized ferredoxin + 2-Oxoglutarate + CoA (R01197, EC 1.2.7.11, 1.2.7.3). Catalysed by 2-oxoglutarate/2-oxoacid ferredoxin oxidoreductase subunit alpha: METEAL_25950, METEAL_31500, METEAL_38170; 2-oxoglutarate/2-oxoacid ferredoxin oxidoreductase subunit beta: METEAL_25960, METEAL_38180.
7) Succinyl-CoA <=> Succinate. ATP + Succinate + CoA <=> ADP + Orthophosphate + Succinyl-CoA (R00405, EC 6.2.1.5). Catalysed by succinyl-CoA synthetase alpha subunit: sucD (METEAL_22560); succinyl-CoA synthetase beta subunit: sucC (METEAL_22580).
8) Succinate <=> Fumarate. Quinone + Succinate <=> Hydroquinone + Fumarate (R02164, EC 1.3.5.1). Catalysed by succinate dehydrogenase flavoprotein subunit: sdhA (METEAL_22480); succinate dehydrogenase iron-sulfur subunit: METEAL_22490; succinate dehydrogenase cytochrome b subunit: sdhC (METEAL_22470).
9) Fumarate <=> (S)-Malate. (S)-Malate <=> Fumarate + H2O (R01082, EC 4.2.1.2). Catalysed by fumarate hydratase subunit alpha: METEAL_25300; fumarate hydratase subunit beta: METEAL_25290.
10) (S)-Malate => Oxaloacetate. (S)-Malate + Quinone <=> Oxaloacetate + Hydroquinone (R00361, EC 1.1.5.4). Catalysed by malate dehydrogenase (quinone): mqo (METEAL_04210).

Reaction sequence 4:
1) Glycine + Lipoylprotein <=> [Protein]-S8-aminomethyldihydrolipoyllysine + CO2 (R03425, EC 1.4.4.2). Catalysed by glycine cleavage system P protein (glycine dehydrogenase) subunit 1: gcvPA (METEAL_42010); glycine cleavage system P protein (glycine dehydrogenase) subunit 2: gcvPB (METEAL_42000).
2) [Protein]-S8-aminomethyldihydrolipoyllysine + Tetrahydrofolate <=> Dihydrolipoylprotein + 5,10-Methylenetetrahydrofolate + Ammonia (R04125, EC 2.1.2.10). Catalysed by glycine cleavage system T protein (aminomethyltransferase): METEAL_14250.
3) Dihydrolipoylprotein => Lipoylprotein. Dihydrolipoylprotein + NAD+ <=> Lipoylprotein + NADH + H+ (R03815, EC 1.8.1.4). Catalysed by dihydrolipoyl dehydrogenase: METEAL_39320.
4) From the substrate of step 2: Glycine + Tetrahydrofolate => Ammonia + 5,10-Methylenetetrahydrofolate. Glycine + Tetrahydrofolate + NAD+ <=> 5,10-Methylenetetrahydrofolate + Ammonia + CO2 + NADH + H+ (R01221, EC 1.4.1.27). Catalysed by glycine cleavage system P protein (glycine dehydrogenase) subunit 1: gcvPA; glycine cleavage system P protein (glycine dehydrogenase) subunit 2: gcvPB; dihydrolipoyl dehydrogenase: METEAL_39320; glycine cleavage system T protein (aminomethyltransferase): METEAL_14250; glycine cleavage system H protein: gcvH (METEAL_14260).

Reaction sequence 5 (genes listed for only part of it):
1) Pyruvate + Thiamin diphosphate => 2-(alpha-Hydroxyethyl)thiamine diphosphate. Reaction R00014.
2) 2-(alpha-Hydroxyethyl)thiamine diphosphate + Enzyme N6-(lipoyl)lysine => [Dihydrolipoyllysine-residue acetyltransferase] S-acetyldihydrolipoyllysine + Thiamin diphosphate. Reaction R03270.
3) [Dihydrolipoyllysine-residue acetyltransferase] S-acetyldihydrolipoyllysine => Acetyl-CoA + Enzyme N6-(dihydrolipoyl)lysine. Reaction R02569.
Alternative to steps 1-3: Pyruvate => Acetyl-CoA. Pyruvate + CoA + NAD+ <=> Acetyl-CoA + CO2 + NADH + H+ (R00209, EC 1.2.1.104). Catalysed by dihydrolipoyl dehydrogenase: METEAL_39320. Alternatively: 2 Reduced ferredoxin + Acetyl-CoA + CO2 + 2 H+ <=> 2 Oxidized ferredoxin + Pyruvate + CoA (R01196, EC 1.2.7.1, 1.2.7.11). Catalysed by 2-oxoglutarate/2-oxoacid ferredoxin oxidoreductase subunit alpha: METEAL_25950, METEAL_31500, METEAL_38170; 2-oxoglutarate/2-oxoacid ferredoxin oxidoreductase subunit beta: METEAL_25960, METEAL_38180; pyruvate-ferredoxin/flavodoxin oxidoreductase: nifJ (METEAL_29990). Alternatively: Pyruvate + CoA + Oxidized flavodoxin <=> Acetyl-CoA + CO2 + Reduced flavodoxin (R10866, EC 1.2.8.1). Catalysed by pyruvate-ferredoxin/flavodoxin oxidoreductase: nifJ.
4) Enzyme N6-(dihydrolipoyl)lysine => Enzyme N6-(lipoyl)lysine. Reaction R07618 (METEAL_39320), as in step 6 of reaction sequence 3.

Reaction sequence 6:
1) L-Serine => O-Acetyl-L-serine. L-Serine + Acetyl-CoA <=> O-Acetyl-L-serine + CoA (R00586, EC 2.3.1.30). Catalysed by serine O-acetyltransferase: METEAL_08380, METEAL_08980.
2) O-Acetyl-L-serine + Hydrogen sulfide => L-Cysteine. O-Acetyl-L-serine + Hydrogen sulfide <=> L-Cysteine + Acetate (R00897, EC 2.5.1.47). Catalysed by cysteine synthase: METEAL_26220, cysM (METEAL_35260), METEAL_38810.

Reaction sequence 7:
1) Acetyl-CoA <=> Acetyl phosphate. Acetyl-CoA + Orthophosphate <=> CoA + Acetyl phosphate (R00230, EC 2.3.1.8). Catalysed by phosphate acetyltransferase: pta (METEAL_06000).
2) Acetyl phosphate <=> Acetate. ATP + Acetate <=> ADP + Acetyl phosphate (R00315, EC 2.7.2.1). Catalysed by acetate kinase: ackA_1 (METEAL_09200), ackA_2 (METEAL_10910).

Reaction sequence 8 (genes listed for only part of it):
1) CO2 + D-Ribulose 1,5-bisphosphate => 3-Phospho-D-glycerate. Reaction R00024.
2) 3-Phospho-D-glycerate <=> 3-Phospho-D-glyceroyl phosphate. Reaction R01512 (METEAL_17670), as in step 7 of reaction sequence 2.
3) 3-Phospho-D-glyceroyl phosphate <=> D-Glyceraldehyde 3-phosphate. Reaction R01061 (gap, gapA_1, gapA_2), as in step 6 of reaction sequence 2.
4) D-Glyceraldehyde 3-phosphate <=> Glycerone phosphate. Reaction R01015 (tpiA), as in step 5 of reaction sequence 2.
5) D-Glyceraldehyde 3-phosphate + Glycerone phosphate <=> D-Fructose 1,6-bisphosphate. Reaction R01068 (fba, METEAL_14710), as in step 4 of reaction sequence 2.
6) D-Fructose 1,6-bisphosphate => D-Fructose 6-phosphate. D-Fructose 1,6-bisphosphate + H2O <=> D-Fructose 6-phosphate + Orthophosphate (R00762, EC 3.1.3.11). Catalysed by fructose-1,6-bisphosphatase II: METEAL_10970; fructose-1,6-bisphosphatase II / sedoheptulose-1,7-bisphosphatase: METEAL_16250.
7) D-Fructose 6-phosphate + D-Glyceraldehyde 3-phosphate <=> D-Erythrose 4-phosphate + D-Xylulose 5-phosphate. Reaction R01067 (tkt), as in step 8 of reaction sequence 1.
8) D-Erythrose 4-phosphate + Glycerone phosphate => Sedoheptulose 1,7-bisphosphate. Sedoheptulose 1,7-bisphosphate <=> Glycerone phosphate + D-Erythrose 4-phosphate (R01829, EC 4.1.2.13). Catalysed by fructose-bisphosphate aldolase, class II: fba; fructose-bisphosphate aldolase, class I: METEAL_14710.
9) From the product of step 7: D-Erythrose 4-phosphate + D-Fructose 6-phosphate <=> Sedoheptulose 7-phosphate + D-Glyceraldehyde 3-phosphate. Reaction R08575 (tal2), as in step 7 of reaction sequence 1.
10) From the product of step 8: Sedoheptulose 1,7-bisphosphate => Sedoheptulose 7-phosphate. Sedoheptulose 1,7-bisphosphate + H2O <=> Sedoheptulose 7-phosphate + Orthophosphate (R01845, EC 3.1.3.11, 3.1.3.37). Catalysed by fructose-1,6-bisphosphatase II / sedoheptulose-1,7-bisphosphatase: METEAL_16250.
11) Sedoheptulose 7-phosphate + D-Glyceraldehyde 3-phosphate <=> D-Ribose 5-phosphate + D-Xylulose 5-phosphate. Reaction R01641 (tkt), as in step 6 of reaction sequence 1.
12) D-Ribose 5-phosphate <=> D-Ribulose 5-phosphate. Reaction R01056 (rpiB, METEAL_41250), as in step 5 of reaction sequence 1.
13) From the product of step 11: D-Xylulose 5-phosphate <=> D-Ribulose 5-phosphate. Reaction R01529 (rpe), as in step 4 of reaction sequence 1.
14) D-Ribulose 5-phosphate => D-Ribulose 1,5-bisphosphate. Reaction R01523.

Reaction sequence 9 (genes listed for only part of it):
1) Acetyl-CoA <=> Pyruvate. Reaction R01196 (METEAL_25950, METEAL_31500, METEAL_38170, METEAL_25960, METEAL_38180, nifJ), as in the alternative to steps 1-3 of reaction sequence 5. Alternatively: Reaction R10866 (nifJ), as in the alternative to steps 1-3 of reaction sequence 5.
2) Pyruvate => Phosphoenolpyruvate. ATP + Pyruvate + Orthophosphate <=> AMP + Phosphoenolpyruvate + Diphosphate (R00206, EC 2.7.9.1). Catalysed by pyruvate, orthophosphate dikinase: ppdK (METEAL_26780).
3) Phosphoenolpyruvate => Oxaloacetate. Reaction R00345.
Alternative to steps 2-3: Pyruvate => Oxaloacetate. ATP + Pyruvate + HCO3- <=> ADP + Orthophosphate + Oxaloacetate (R00344, EC 6.4.1.1). Catalysed by pyruvate carboxylase subunit B: METEAL_12390.
4) Oxaloacetate <=> (S)-Malate. Reaction R00342.
5) (S)-Malate <=> Fumarate. Reaction R01082 (METEAL_25300, METEAL_25290), as in step 9 of reaction sequence 3.
6) Fumarate <=> Succinate. Reaction R02164 (sdhA, METEAL_22490, sdhC), as in step 8 of reaction sequence 3.
7) Succinate <=> Succinyl-CoA. Reaction R00405 (sucD, sucC), as in step 7 of reaction sequence 3.
8) Succinyl-CoA <=> 2-Oxoglutarate. Reaction R01197 (METEAL_25950, METEAL_31500, METEAL_38170, METEAL_25960, METEAL_38180), as in the alternative to steps 4-5 of reaction sequence 3.
9) 2-Oxoglutarate <=> Isocitrate. Reaction R00267 (icd), as in step 3 of reaction sequence 3.
10) Isocitrate => cis-Aconitate. Reaction R01900 (acnB), as in step 2 of reaction sequence 3.
11) cis-Aconitate => Citrate. Reaction R01325 (acnB), as in step 2 of reaction sequence 3.
12) Citrate => (3S)-Citryl-CoA. Reaction R01322.
13) (3S)-Citryl-CoA => Oxaloacetate + Acetyl-CoA. Reaction R00354.

Reaction sequence 10 (genes listed for only part of it):
1) Acetyl-CoA + Oxaloacetate <=> Citrate. Reaction R00351 (gltA), as in step 1 of reaction sequence 3.
2) Citrate => cis-Aconitate. Reaction R01325 (acnB), as in step 2 of reaction sequence 3.
3) cis-Aconitate => Isocitrate. Reaction R01900 (acnB), as in step 2 of reaction sequence 3.
4) Isocitrate => Glyoxylate. Isocitrate <=> Succinate + Glyoxylate (R00479, EC 4.1.3.1). Catalysed by isocitrate/methylisocitrate lyase: METEAL_24630.
5) Acetyl-CoA + Glyoxylate <=> (S)-Malate. (S)-Malate + CoA <=> Acetyl-CoA + H2O + Glyoxylate (R00472, EC 2.3.3.9). Catalysed by malate synthase: METEAL_10980, aceB (METEAL_24620).
6) (S)-Malate <=> Oxaloacetate. Reaction R00342.

Reaction sequence 11:
1) Propanoyl-CoA => (S)-Methylmalonyl-CoA. ATP + Propanoyl-CoA + HCO3- <=> ADP + Orthophosphate + (S)-Methylmalonyl-CoA (R01859, EC 6.4.1.3). Catalysed by propionyl-CoA carboxylase beta subunit: METEAL_04140, METEAL_40990; acetyl-CoA/propionyl-CoA/long-chain acyl-CoA carboxylase, biotin carboxylase, biotin carboxyl carrier protein: METEAL_11920; propionyl-CoA carboxylase: METEAL_11950; acetyl-CoA/propionyl-CoA carboxylase carboxyl transferase subunit: METEAL_12370.
2) (S)-Methylmalonyl-CoA => (R)-Methylmalonyl-CoA. (R)-Methylmalonyl-CoA <=> (S)-Methylmalonyl-CoA (R02765, EC 5.1.99.1). Catalysed by methylmalonyl-CoA/ethylmalonyl-CoA epimerase: mceE (METEAL_39570).
3) (R)-Methylmalonyl-CoA <=> Succinyl-CoA (R00833, EC 5.4.99.2). Catalysed by methylmalonyl-CoA mutase, N-terminal domain: METEAL_22860; methylmalonyl-CoA mutase, C-terminal domain: METEAL_25910.

Reaction sequence 12 (genes listed for only part of it):
1) 3-Phospho-D-glycerate => 3-Phosphonooxypyruvate. Reaction R01513.
2) 3-Phosphonooxypyruvate => O-Phospho-L-serine. O-Phospho-L-serine + 2-Oxoglutarate <=> 3-Phosphonooxypyruvate + L-Glutamate (R04173, EC 2.6.1.52). Catalysed by phosphoserine aminotransferase: serC (METEAL_12840).
3) O-Phospho-L-serine => L-Serine. O-Phospho-L-serine + H2O <=> L-Serine + Orthophosphate (R00582, EC 3.1.3.3). Catalysed by phosphoserine phosphatase: METEAL_00540.

Further reactions:
Acetyl-CoA => Malonyl-CoA. ATP + Acetyl-CoA + HCO3- <=> ADP + Orthophosphate + Malonyl-CoA (R00742, EC 6.4.1.2). Catalysed by acetyl-CoA carboxylase, biotin carboxylase subunit: METEAL_04130, accC (METEAL_08020), METEAL_16100; acetyl-CoA carboxylase carboxyl transferase subunit alpha: accA (METEAL_22280); acetyl-CoA carboxylase carboxyl transferase subunit beta: accD (METEAL_41620); acetyl-CoA carboxylase biotin carboxyl carrier protein: METEAL_08030; acetyl-CoA/propionyl-CoA/long-chain acyl-CoA carboxylase, biotin carboxylase, biotin carboxyl carrier protein: METEAL_11920; acetyl-CoA/propionyl-CoA carboxylase carboxyl transferase subunit: METEAL_12370.
3-Hydroxypropionyl-CoA => Propenoyl-CoA. 3-Hydroxypropionyl-CoA <=> Propenoyl-CoA + H2O (R03045, EC 4.2.1.17). Catalysed by 3-hydroxyacyl-CoA dehydrogenase / enoyl-CoA hydratase / 3-hydroxybutyryl-CoA epimerase / enoyl-CoA isomerase: fadB (METEAL_11260).
Crotonoyl-CoA <=> (S)-3-Hydroxybutanoyl-CoA. (S)-3-Hydroxybutanoyl-CoA <=> Crotonoyl-CoA + H2O (R03026, EC 4.2.1.150, 4.2.1.17). Catalysed by short-chain-enoyl-CoA hydratase: METEAL_04110; 3-hydroxyacyl-CoA dehydrogenase / enoyl-CoA hydratase / 3-hydroxybutyryl-CoA epimerase / enoyl-CoA isomerase: fadB.
(S)-3-Hydroxybutanoyl-CoA <=> Acetoacetyl-CoA. (S)-3-Hydroxybutanoyl-CoA + NAD+ <=> Acetoacetyl-CoA + NADH + H+ (R01975, EC 1.1.1.35). Catalysed by 3-hydroxyacyl-CoA dehydrogenase / enoyl-CoA hydratase / 3-hydroxybutyryl-CoA epimerase / enoyl-CoA isomerase: fadB.
Acetoacetyl-CoA <=> Acetyl-CoA. 2 Acetyl-CoA <=> CoA + Acetoacetyl-CoA (R00238, EC 2.3.1.9). Catalysed by acetyl-CoA C-acetyltransferase: METEAL_04090, METEAL_05070, METEAL_32090.
(R)-3-Hydroxybutanoyl-CoA <=> Crotonoyl-CoA. (R)-3-Hydroxybutanoyl-CoA <=> Crotonoyl-CoA + H2O (R03027, EC 4.2.1.55). Catalysed by 3-hydroxybutyryl-CoA dehydratase: METEAL_24520.
(2S)-Ethylmalonyl-CoA <=> (2R)-Ethylmalonyl-CoA (R09979, EC 5.1.99.1). Catalysed by methylmalonyl-CoA/ethylmalonyl-CoA epimerase: mceE.
Glycine => L-Serine. 5,10-Methylenetetrahydrofolate + Glycine + H2O <=> Tetrahydrofolate + L-Serine (R00945, EC 2.1.2.1). Catalysed by glycine hydroxymethyltransferase: METEAL_00090.
(S)-Malate <=> Pyruvate. (S)-Malate + NAD+ <=> Pyruvate + CO2 + NADH + H+ (R00214, EC 1.1.1.38). Catalysed by malate dehydrogenase (oxaloacetate-decarboxylating): maeA (METEAL_36560).
Coenzyme M 7-mercaptoheptanoylthreonine-phosphate heterodisulfide => Coenzyme B + Coenzyme M. Coenzyme B + Coenzyme M + 2 Oxidized ferredoxin <=> Coenzyme M 7-mercaptoheptanoylthreonine-phosphate heterodisulfide + 2 Reduced ferredoxin + 2 H+ (R11931, EC 1.8.7.3). Catalysed by heterodisulfide reductase subunit A2: hdrA (METEAL_37400); heterodisulfide reductase subunit B2: hdrB (METEAL_37390); heterodisulfide reductase subunit C2: hdrC (METEAL_37380).
Coenzyme M 7-mercaptoheptanoylthreonine-phosphate heterodisulfide => Coenzyme B + Coenzyme M. Coenzyme B + Coenzyme M + 2 Coenzyme F420 + 2 Reduced ferredoxin + 2 H+ <=> Coenzyme M 7-mercaptoheptanoylthreonine-phosphate heterodisulfide + 2 Reduced coenzyme F420 + 2 Oxidized ferredoxin (R11928, EC 1.8.98.4). Catalysed by heterodisulfide reductase subunit A2: hdrA; heterodisulfide reductase subunit B2: hdrB; heterodisulfide reductase subunit C2: hdrC.
Coenzyme M 7-mercaptoheptanoylthreonine-phosphate heterodisulfide => Coenzyme B + Coenzyme M. Coenzyme B + Coenzyme M + 2 Reduced ferredoxin + 2 H+ <=> Coenzyme M 7-mercaptoheptanoylthreonine-phosphate heterodisulfide + 2 Oxidized ferredoxin + 2 Hydrogen (R11943, EC 1.8.98.5). Catalysed by heterodisulfide reductase subunit A2: hdrA; heterodisulfide reductase subunit B2: hdrB; heterodisulfide reductase subunit C2: hdrC; F420-non-reducing hydrogenase iron-sulfur subunit: mvhD (METEAL_37410), METEAL_40190.
Coenzyme M 7-mercaptoheptanoylthreonine-phosphate heterodisulfide => Coenzyme B + Coenzyme M. Coenzyme B + Coenzyme M + 2 Reduced ferredoxin + 2 CO2 + 2 H+ <=> Coenzyme M 7-mercaptoheptanoylthreonine-phosphate heterodisulfide + 2 Oxidized ferredoxin + 2 Formate (R11944, EC 1.8.98.6). Catalysed by heterodisulfide reductase subunit A2: hdrA; heterodisulfide reductase subunit B2: hdrB; heterodisulfide reductase subunit C2: hdrC; F420-non-reducing hydrogenase iron-sulfur subunit: mvhD, METEAL_40190.
Acetate => Acetyl-CoA. ATP + Acetate + CoA <=> AMP + Diphosphate + Acetyl-CoA (R00235, EC 6.2.1.1). Catalysed by acetyl-CoA synthetase: acsA2 (METEAL_36420), METEAL_36490.
Formate + Tetrahydrofolate => 10-Formyltetrahydrofolate. Tetrahydrofolate + Formate + ATP <=> ADP + Orthophosphate + 10-Formyltetrahydrofolate (R00943, EC 6.3.4.3). Catalysed by formate--tetrahydrofolate ligase: fhs (METEAL_29890).
10-Formyltetrahydrofolate => 5,10-Methenyltetrahydrofolate. 5,10-Methenyltetrahydrofolate + H2O <=> 10-Formyltetrahydrofolate + H+ (R01655, EC 3.5.4.9). Catalysed by methylenetetrahydrofolate dehydrogenase (NADP+) / methenyltetrahydrofolate cyclohydrolase: folD_1 (METEAL_00740), folD_2 (METEAL_39200).
5,10-Methenyltetrahydrofolate => 5,10-Methylenetetrahydrofolate. 5,10-Methylenetetrahydrofolate + NADP+ <=> 5,10-Methenyltetrahydrofolate + NADPH (R01220, EC 1.5.1.5). Catalysed by methylenetetrahydrofolate dehydrogenase (NADP+) / methenyltetrahydrofolate cyclohydrolase: folD_1, folD_2.
Propanoyl-CoA => Propenoyl-CoA. Electron-transferring flavoprotein + Propanoyl-CoA <=> Reduced electron-transferring flavoprotein + Propenoyl-CoA (R04432, EC 1.3.8.1). Catalysed by butyryl-CoA dehydrogenase: METEAL_11960, METEAL_24470.
D-Ribose 5-phosphate <=> 5-Phospho-alpha-D-ribose 1-diphosphate. ATP + D-Ribose 5-phosphate <=> AMP + 5-Phospho-alpha-D-ribose 1-diphosphate (R01049, EC 2.7.6.1). Catalysed by ribose-phosphate pyrophosphokinase: prs (METEAL_03430).
2-Oxoglutarate <=> L-Glutamate. L-Glutamate + NADP+ + H2O <=> 2-Oxoglutarate + Ammonia + NADPH + H+ (R00248, EC 1.4.1.3). Catalysed by glutamate dehydrogenase (NAD(P)+): gdhA_1 (METEAL_01670), METEAL_35590.
(Z)-But-2-ene-1,2,3-tricarboxylate <=> (2S,3R)-3-Hydroxybutane-1,2,3-tricarboxylate. (2S,3R)-3-Hydroxybutane-1,2,3-tricarboxylate <=> (Z)-But-2-ene-1,2,3-tricarboxylate + H2O (R04425, EC 4.2.1.99). Catalysed by aconitate hydratase 2 / 2-methylisocitrate dehydratase: acnB.
D-Glyceraldehyde => D-Glycerate. D-Glyceraldehyde + H2O + Oxidized ferredoxin <=> D-Glycerate + H+ + Reduced ferredoxin (R08571, EC 1.2.7.5). Catalysed by aldehyde:ferredoxin oxidoreductase: METEAL_01090, METEAL_08530, METEAL_10890, METEAL_19720.
Butanoyl-CoA => Crotonoyl-CoA. Butanoyl-CoA + FAD <=> FADH2 + Crotonoyl-CoA (R01175, EC 1.3.8.1). Catalysed by butyryl-CoA dehydrogenase: METEAL_11960, METEAL_24470.
(S)-3-Hydroxybutanoyl-CoA <=> Acetoacetyl-CoA. (S)-3-Hydroxybutanoyl-CoA + NADP+ <=> Acetoacetyl-CoA + NADPH + H+ (R01976, EC 1.1.1.157). Catalysed by 3-hydroxybutyryl-CoA dehydrogenase: METEAL_04100.
2-Oxoglutarate => Succinyl-CoA. 2-Oxoglutarate + CoA + NAD+ <=> Succinyl-CoA + CO2 + NADH + H+ (R08549, EC 1.2.1.105). Catalysed by dihydrolipoyl dehydrogenase: METEAL_39320; 2-oxoglutarate dehydrogenase E2 component (dihydrolipoamide succinyltransferase): bfmBB.
alpha-D-Glucose 6-phosphate <=> beta-D-Fructose 6-phosphate (R02740, EC 5.3.1.9). Catalysed by glucose-6-phosphate isomerase: pgi.
L-Serine => Ammonia + Pyruvate. L-Serine <=> Pyruvate + Ammonia (R00220, EC 4.3.1.17, 4.3.1.19). Catalysed by L-serine dehydratase: METEAL_24270, METEAL_24280; threonine dehydratase: ilvA (METEAL_32610).
Ammonia => Carbamoyl phosphate. ATP + Ammonia + HCO3- <=> ADP + Carbamoyl phosphate + H2O (R00150, EC 2.7.2.2). Catalysed by carbamate kinase: METEAL_06540, METEAL_25780.
Formate => CO2. Formate + NAD+ <=> H+ + CO2 + NADH (R00519, EC 1.17.1.9). Catalysed by formate dehydrogenase iron-sulfur subunit: fdnH (METEAL_36550); formate dehydrogenase subunit gamma: nuoE2_2 (METEAL_24100).

Name of this pathway: Carbon metabolism - Mesoterricola silvestris
KEGG pathway msil01200
Class: Pathway map

Carbon metabolism is the most basic aspect of life. This map presents an overall view of central carbon metabolism, where the number of carbons is shown for each compound denoted by a circle, excluding a cofactor (CoA, CoM, THF, or THMPT) that is replaced by an asterisk. The map contains carbon utilization pathways of glycolysis (map00010), pentose phosphate pathway (map00030), and citrate cycle (map00020), and six known carbon fixation pathways (map00710 and map00720) as well as some pathways of methane metabolism (map00680). The six carbon fixation pathways are: (1) reductive pentose phosphate cycle (Calvin cycle) in plants and cyanobacteria that perform oxygenic photosynthesis, (2) reductive citrate cycle in photosynthetic green sulfur bacteria and some chemolithoautotrophs, (3) 3-hydroxypropionate bi-cycle in photosynthetic green nonsulfur bacteria, two variants of 4-hydroxybutyrate pathways in Crenarchaeota called (4) hydroxypropionate-hydroxybutyrate cycle and (5) dicarboxylate-hydroxybutyrate cycle, and (6) reductive acetyl-CoA pathway in methanogenic bacteria.

Modules complete in this genome:
Cysteine biosynthesis, serine => cysteine (M00021)
Citrate cycle, first carbon oxidation, oxaloacetate => 2-oxoglutarate (M00010)
Citrate cycle, second carbon oxidation, 2-oxoglutarate => oxaloacetate (M00011)
Glycolysis, core module involving three-carbon compounds (M00002)
Pentose phosphate pathway (Pentose phosphate cycle) (M00004)
PRPP biosynthesis, ribose-5P => PRPP (M00005)
Pentose phosphate pathway, oxidative phase, glucose-6P => ribulose-5P (M00006)
Glycolysis (Embden-Meyerhof pathway), glucose => pyruvate (M00001)
Pentose phosphate pathway, non-oxidative phase, fructose-6P => ribose-5P (M00007)
Citrate cycle (TCA cycle, Krebs cycle) (M00009)
Glycine cleavage system (M00621)
Phosphate acetyltransferase-acetate kinase pathway, acetyl-CoA => acetate (M00579)
Pyruvate oxidation, pyruvate => acetyl-CoA (M00307)
